universe_cyanobacteria (cdanielmachado/carveme): Exchange and demand reactions
Organism: an organism or community that the file does not name
40 reactions.

Boundary reactions, extracellular space, both ways: 2-Oxobutanoate; Trans 4 Hydroxy L proline; 5-Dehydro-D-gluconate; Acetoacetate; N-Acetyl-D-glucosamine 1-phosphate; D-Allose; Arbutin 6-phosphate; Cellobiose; L-Fucose; Beta D glucose 6 phosphate; D-Galactarate; D-Galacturonate; Myo-Inositol; L-Lactate; L-Lyxose; D-Malate; Melibiose; D-Mannitol 1-phosphate; Oxalate; Propanoyl phosphate; Quinate; L-Rhamnose; Salicylate; D-tartrate; L-tartrate; Alpha,alpha'-Trehalose 6-phosphate.

Boundary reactions, cytosol, both ways: L-Glutamate.

Boundary reactions, cytosol, leaves the system: 2-Octaprenyl-6-hydroxyphenol; P-Cresol; 4-Hydroxy-benzyl alcohol; 5'-deoxyribose; Aminoacetaldehyde; S-Adenosyl-4-methylthio-2-oxobutanoate; Heme O C49H56FeN4O5; 4-hydroxy-5-methyl-3(2H)-furanone; Lipoate (protein bound); Molybdate; (2R,4S)-2-methyl-2,3,3,4-tetrahydroxytetrahydrofuran; Oxamate; Siroheme.